One subsystem of 1218173.9 (emmamglass/ProbioticsAndWomensHealth), a genome-scale metabolic model of Alkalihalobacillus alcalophilus ATCC 27647 = CGMCC 1.3604: 15 reactions and 17 genes.
The model file names no subsystems; reactions are grouped by the subsystem or pathway that their identifiers have in BiGG, VMH, KEGG or MetaCyc, so a group may be only a fragment of its pathway.
Identifiers like rum:CK1_06990 are KEGG genes, often of other species, which seem to stand in for this genome's matching genes.

- 5-Formyltetrahydrofolate + ATP → ADP + Phosphate + 5-10-Methenyltetrahydrofolate in the cytosol. 5-Formyltetrahydrofolate Cyclo-Ligase (EC 6.3.3.2), encoded by rum:CK1_06990 or bkw:BkAM31D_05695.
- 10-Formyltetrahydrofolate + H+ ⇌ 5-10-Methenyltetrahydrofolate + H2O in the cytosol. Methenyltetrahydrofolate Cyclohydrolase (EC 3.5.4.9), encoded by bkw:BkAM31D_16885 or pbk:Back11_04660 or boo:E2K80_11760 or bcir:C2I06_07490.
- NADPH + 5-10-Methenyltetrahydrofolate ⇌ 5-10-Methylenetetrahydrofolate + NADP in the cytosol. Methylenetetrahydrofolate Dehydrogenase (Nadp+) (EC 1.5.1.5), encoded by bkw:BkAM31D_16885 or pbk:Back11_04660 or boo:E2K80_11760 or bcir:C2I06_07490.
- NADH + H+ + 5-10-Methylenetetrahydrofolate ⇌ NAD + 5-Methyltetrahydrofolate in the cytosol. 5-Methyltetrahydrofolate:Nad+ Oxidoreductase (EC 1.5.1.20), encoded by bbar:RHAL1_02630 or sags:SaSA20_1663.
- NADPH + H+ + 5-10-Methylenetetrahydrofolate ⇌ NADP + 5-Methyltetrahydrofolate in the cytosol. 5,10-methylenetetrahydrofolate reductase (FADH)-(NADP) (EC 1.5.1.20), encoded by bbar:RHAL1_02630 or sags:SaSA20_1663.
- N-Formyl-GAR + 2 H+ + Tetrahydrofolate ⇌ GAR + H2O + 5-10-Methenyltetrahydrofolate in the cytosol. N2-Formyl-N1-(5-phospho-D-ribosyl)glycinamide formyltransferase (EC 2.1.2.2), encoded by bha:BH0632.
- H+ + 5-Formyltetrahydrofolate → H2O + 5-10-Methenyltetrahydrofolate in the cytosol. RXN-6321 (EC 2.1.2.10), encoded by bhk:B4U37_14630.
- Folate + 2 NADPH + 2 H+ ⇌ 2 NADP + Tetrahydrofolate in the cytosol. 5,6,7,8-Tetrahydrofolate:Nadp+ Oxidoreductase (EC 1.5.1.3), encoded by bson:S101395_02287.
- NADP + Tetrahydrofolate ⇌ NADPH + H+ + Dihydrofolate in the cytosol. 5,6,7,8-tetrahydrofolate:NADP+ oxidoreductase (EC 1.5.1.3), encoded by bson:S101395_02287.
- Dihydrofolate + NAD ⇌ NADH + H+ + Folate in the cytosol. Dihydrofolate:NAD+ oxidoreductase (EC 1.5.1.3), encoded by bson:S101395_02287.
- 2 NAD + Tetrahydrofolate ⇌ 2 NADH + 2 H+ + Folate in the cytosol. 5,6,7,8-Tetrahydrofolate:NAD+ oxidoreductase (EC 1.5.1.3), encoded by bson:S101395_02287.
- NADP + Dihydrofolate ⇌ NADPH + H+ + Folate in the cytosol. Dihydrofolate:NADP+ oxidoreductase (EC 1.5.1.3), encoded by bson:S101395_02287.
- NADH + H+ + Dihydrofolate ⇌ NAD + Tetrahydrofolate in the cytosol. 5,6,7,8-Tetrahydrofolate:NAD+ oxidoreductase (EC 1.5.1.3), encoded by bson:S101395_02287.
- L-Methionyl-tRNA + 10-Formyltetrahydrofolate ⇌ N-Formylmethionyl-tRNA + H+ + Tetrahydrofolate in the cytosol. 10-Formyltetrahydrofolate:L-methionyl-tRNA N-formyltransferase (EC 2.1.2.9), encoded by eat:EAT1b_2867 or bmq:BMQ_4239 or srg:XF24_00311 or pof:GS400_17685.
- Formate + ATP + Tetrahydrofolate ⇌ ADP + Phosphate + 10-Formyltetrahydrofolate in the cytosol. Formate--Tetrahydrofolate Ligase (EC 6.3.4.3), encoded by asac:ATHSA_0965 or csh:Closa_1135.

Genes: bkw:BkAM31D_16885, pbk:Back11_04660, boo:E2K80_11760, bcir:C2I06_07490, bson:S101395_02287, eat:EAT1b_2867, bmq:BMQ_4239, srg:XF24_00311, pof:GS400_17685, asac:ATHSA_0965, csh:Closa_1135, bbar:RHAL1_02630, sags:SaSA20_1663, bha:BH0632, rum:CK1_06990, bkw:BkAM31D_05695, bhk:B4U37_14630

Subsystem: One carbon pool by folate